halo_metacyc_kegg (Halo-GEM): urate conversion to allantoin III
Organism: an organism that the file does not name
3 reactions and 4 genes.

reaction | equation | compartment | EC | gene rule | PMID
RXN-18354: factor-independent urate hydroxylase | A(H2) + oxygen + urate -> (S)-5-hydroxyisourate + an oxidized electron carrier + H2O | system | - | TD01GL001373 or TD01GL003023 | -
3.5.2.17-RXN: hydroxyisourate hydrolase;5-hydroxyisourate hydrolase | (S)-5-hydroxyisourate + H2O -> (S)-2-oxo-4-hydroxy-4-carboxy-5-ureidoimidazoline + H+ | system | 3.5.2.17 | TD01GL003479 | -
RXN-6201: 5-hydroxy-2-oxo-4-ureido-2,5-dihydro-1H imidazole-5-carboxylate decarboxylase;OHCU decarboxylase | (S)-2-oxo-4-hydroxy-4-carboxy-5-ureidoimidazoline + H+ -> CO2 + (S)-(+)-allantoin | system | 4.1.1.97 | TD01GL003025 | -

Genes: TD01GL003479, TD01GL001373, TD01GL003023, TD01GL003025